Folate biosynthesis in an organism or community that the file does not name
Subsystem of model_spneumoniaeR6 (BioSystemsUM/biomeneco), a genome-scale metabolic model of an organism or community that the file does not name. It holds 14 reactions and 6 genes.

reaction | equation | compartment | EC | gene rule | PMID
Chorismate+L-Glutamine=>4-Amino-4-deoxychorismate+L-Glutamate | Chorismate + L-Glutamine => 4-Amino-4-deoxychorismate + L-Glutamate | inlasmic | 2.6.1.85 | pabB | -
ATP+Dihydropteroate+L-Glutamate=>ADP+Orthophosphate+Dihydrofolate | ATP + Dihydropteroate + L-Glutamate => Orthophosphate + Dihydrofolate + ADP | inlasmic | 6.3.2.12, 6.3.2.17 | folC | -
Dihydrofolate+NADPH+H+=>Tetrahydrofolate+NADP+ | H+ + Dihydrofolate + NADPH => Tetrahydrofolate + NADP+ | inlasmic | 1.5.1.3 | dfr | -
Dihydrofolate+NADH+H+=>Tetrahydrofolate+NAD+ | NADH + H+ + Dihydrofolate => Tetrahydrofolate + NAD+ | inlasmic | 1.5.1.3 | dfr | -
4-Amino-4-deoxychorismate=>4-Aminobenzoate+Pyruvate | 4-Amino-4-deoxychorismate => Pyruvate + 4-Aminobenzoate | inlasmic | 4.1.3.38 | pabB | -
2-Amino-7,8-dihydro-4-hydroxy-6-(diphosphooxymethyl)pteridine+4-Aminobenzoate=>Diphosphate+Dihydropteroate | 2-Amino-7,8-dihydro-4-hydroxy-6-(diphosphooxymethyl)pteridine + 4-Aminobenzoate => Dihydropteroate + Diphosphate | inlasmic | 2.5.1.15 | sulA | -
7,8-Dihydroneopterin3'-triphosphate+H2O<=>2,5-Diamino-6-(5'-triphosphoryl-3',4'-trihydroxy-2'-oxopentyl)-amino-4-oxopyrimidine | H2O + 7,8-Dihydroneopterin 3'-triphosphate <=> 2,5-Diamino-6-(5'-triphosphoryl-3',4'-trihydroxy-2'-oxopentyl)-amino-4-oxopyrimidine | inlasmic | 3.5.4.16 | folE | -
GTP+H2O=>Formamidopyrimidinenucleosidetriphosphate | H2O + GTP => Formamidopyrimidine nucleoside triphosphate | inlasmic | 3.5.4.16 | folE | -
Formamidopyrimidinenucleosidetriphosphate+H2O=>2,5-Diaminopyrimidinenucleosidetriphosphate+Formate | H2O + Formamidopyrimidine nucleoside triphosphate => Formate + 2,5-Diaminopyrimidine nucleoside triphosphate | inlasmic | 3.5.4.16 | folE | -
2,5-Diaminopyrimidinenucleosidetriphosphate=>2,5-Diamino-6-(5'-triphosphoryl-3',4'-trihydroxy-2'-oxopentyl)-amino-4-oxopyrimidine | 2,5-Diaminopyrimidine nucleoside triphosphate => 2,5-Diamino-6-(5'-triphosphoryl-3',4'-trihydroxy-2'-oxopentyl)-amino-4-oxopyrimidine | inlasmic | 3.5.4.16 | folE | -
Folate+2NADH+2H+=>Tetrahydrofolate+2NAD+ | 2 NADH + Folate + 2 H+ => Tetrahydrofolate + 2 NAD+ | inlasmic | 1.5.1.3 | dfr | -
7,8-Dihydroneopterin3'-triphosphate+3H2O=>2-Amino-4-hydroxy-6-(D-erythro-1,2,3-trihydroxypropyl)-7,8-dihydropteridine+3Orthophosphate | 3 H2O + 7,8-Dihydroneopterin 3'-triphosphate => 2-Amino-4-hydroxy-6-(D-erythro-1,2,3-trihydroxypropyl)-7,8-dihydropteridine + 3 Orthophosphate | inlasmic | 3.1.3.1 | - | -
2-Amino-4-hydroxy-6-(D-erythro-1,2,3-trihydroxypropyl)-7,8-dihydropteridine=>Glycolaldehyde+2-Amino-4-hydroxy-6-hydroxymethyl-7,8-dihydropteridine | 2-Amino-4-hydroxy-6-(D-erythro-1,2,3-trihydroxypropyl)-7,8-dihydropteridine => 2-Amino-4-hydroxy-6-hydroxymethyl-7,8-dihydropteridine + Glycolaldehyde | inlasmic | 4.1.2.25 | sulD | -
ATP+2-Amino-4-hydroxy-6-hydroxymethyl-7,8-dihydropteridine=>AMP+2-Amino-7,8-dihydro-4-hydroxy-6-(diphosphooxymethyl)pteridine | 2-Amino-4-hydroxy-6-hydroxymethyl-7,8-dihydropteridine + ATP => AMP + 2-Amino-7,8-dihydro-4-hydroxy-6-(diphosphooxymethyl)pteridine | inlasmic | 2.7.6.3 | sulD | -

Genes: sulD, pabB, folE, dfr, sulA, folC